Transport in Lactiplantibacillus plantarum
Subsystem of Lactobacillus plantarum strain P14 (Tjmoutinho/Lactobacillus), a genome-scale metabolic model of Lactiplantibacillus plantarum. It holds 107 reactions and 113 genes.
The model file names no subsystems; reactions are grouped by the subsystem or pathway that their identifiers have in BiGG, VMH, KEGG or MetaCyc, so a group may be only a fragment of its pathway.

1. hydrogenase (ubiquinone-8: 2 protons), EC 1.18.99.1
   2 H+ [cytosol] + H2 [cytosol] + Ubiquinone-8 [cytosol] → 2 H+ [extracellular] + Ubiquinol-8 [cytosol]
   Genes: 1590_._351_._peg_._2610

2. L-methionine R-oxide transport via ABC system
   H2O [cytosol] + ATP [cytosol] + L-methionine R-oxide [extracellular] → ADP [cytosol] + Phosphate [cytosol] + H+ [cytosol] + L-methionine R-oxide [cytosol]
   Genes: (1590_._351_._peg_._1816 or 1590_._351_._peg_._3125 or 1590_._351_._peg_._410) and (1590_._351_._peg_._1818 or 1590_._351_._peg_._3124 or 1590_._351_._peg_._409)

3. Lead (Pb+2) ABC transporter
   H2O [cytosol] + ATP [cytosol] + Pb [cytosol] → ADP [cytosol] + Phosphate [cytosol] + H+ [cytosol] + Pb [extracellular]
   Genes: 1590_._351_._peg_._1237 or 1590_._351_._peg_._1265 or 1590_._351_._peg_._2098

4. glycine transport in/out via proton symport, EC 2.A.3.1.-
   Glycine [extracellular] + H+ [extracellular] ⇌ Glycine [cytosol] + H+ [cytosol]
   Genes: 1590_._351_._peg_._1245 or 1590_._351_._peg_._3224 or 1590_._351_._peg_._472

5. oligopeptide-transporting ATPase, EC 3.6.3.23, 3.A.1.5.-
   H2O [cytosol] + ATP [cytosol] + L-alanylglycine [extracellular] → ADP [cytosol] + Phosphate [cytosol] + H+ [cytosol] + L-alanylglycine [cytosol]
   Genes: 1590_._351_._peg_._1022 or 1590_._351_._peg_._1024 or 1590_._351_._peg_._1023 or (1590_._351_._peg_._1026 or 1590_._351_._peg_._1512 or 1590_._351_._peg_._1533 or 1590_._351_._peg_._1596 or 1590_._351_._peg_._1690 or 1590_._351_._peg_._1691 or 1590_._351_._peg_._2722)

6. Dipeptide transport via ABC system (ala-thr), EC 3.A.1.5.-
   H2O [cytosol] + ATP [cytosol] + ala-L-Thr-L [extracellular] → ADP [cytosol] + Phosphate [cytosol] + H+ [cytosol] + ala-L-Thr-L [cytosol]
   Genes: 1590_._351_._peg_._1022 or 1590_._351_._peg_._1024 or 1590_._351_._peg_._1023 or (1590_._351_._peg_._1026 or 1590_._351_._peg_._1512 or 1590_._351_._peg_._1533 or 1590_._351_._peg_._1596 or 1590_._351_._peg_._1690 or 1590_._351_._peg_._1691 or 1590_._351_._peg_._2722)

7. Dipeptide transport via ABC system (ala-glu), EC 3.A.1.5.-
   H2O [cytosol] + ATP [cytosol] + ala-L-glu-L [extracellular] → ADP [cytosol] + Phosphate [cytosol] + H+ [cytosol] + ala-L-glu-L [cytosol]
   Genes: 1590_._351_._peg_._1022 or 1590_._351_._peg_._1024 or 1590_._351_._peg_._1023 or (1590_._351_._peg_._1026 or 1590_._351_._peg_._1512 or 1590_._351_._peg_._1533 or 1590_._351_._peg_._1596 or 1590_._351_._peg_._1690 or 1590_._351_._peg_._1691 or 1590_._351_._peg_._2722)

8. salicin transport via PEP:Pyr PTS
   Phosphoenolpyruvate [cytosol] + Salicin [extracellular] ⇌ Pyruvate [cytosol] + Salicin-6P [cytosol]
   Genes: (1590_._351_._peg_._134 or 1590_._351_._peg_._1380 or 1590_._351_._peg_._1384 or 1590_._351_._peg_._2816) and (1590_._351_._peg_._1380 or 1590_._351_._peg_._1384 or 1590_._351_._peg_._2816) and (1590_._351_._peg_._1380 or 1590_._351_._peg_._1384 or 1590_._351_._peg_._2816) and 1590_._351_._peg_._1016

9. D-glucosamine transport via PEP:Pyr PTS
   Phosphoenolpyruvate [cytosol] + GLUM [extracellular] ⇌ Pyruvate [cytosol] + D-Glucosamine phosphate [cytosol]
   Genes: 1590_._351_._peg_._1016

10. D-fructose transport via PEP:Pyr PTS
   Phosphoenolpyruvate [cytosol] + D-Fructose [extracellular] ⇌ Pyruvate [cytosol] + D-fructose-1-phosphate [cytosol]
   Genes: 1590_._351_._peg_._1016 and 1590_._351_._peg_._716 and 1590_._351_._peg_._716 and 1590_._351_._peg_._716

11. mannitol transport via PEP:Pyr PTS
   Phosphoenolpyruvate [cytosol] + D-Mannitol [extracellular] ⇌ Pyruvate [cytosol] + D-mannitol-1-phosphate [cytosol]
   Genes: 1590_._351_._peg_._1016 and 1590_._351_._peg_._1717 and 1590_._351_._peg_._1717 and 1590_._351_._peg_._1719

12. maltose transport via PEP:Pyr PTS
   Phosphoenolpyruvate [cytosol] + Maltose [extracellular] ⇌ Pyruvate [cytosol] + maltose-6-phosphate [cytosol]
   Genes: 1590_._351_._peg_._1016

13. sucrose transport via PEP:Pyr PTS
   Phosphoenolpyruvate [cytosol] + Sucrose [extracellular] ⇌ Pyruvate [cytosol] + 6-Phosphosucrose [cytosol]
   Genes: (1590_._351_._peg_._1679 or 1590_._351_._peg_._915) and (1590_._351_._peg_._1679 or 1590_._351_._peg_._915) and 1590_._351_._peg_._1016

14. Galactitol transport via PEP:Pyr PTS
   Phosphoenolpyruvate [cytosol] + Dulcose [extracellular] ⇌ Pyruvate [cytosol] + Galactitol 1-phosphate [cytosol]
   Genes: (1590_._351_._peg_._1402 or 1590_._351_._peg_._1443) and 1590_._351_._peg_._1016 and 1590_._351_._peg_._1403

15. N-Acetyl-D-glucosamine transport via PEP:Pyr PTS
   Phosphoenolpyruvate [cytosol] + N-Acetyl-D-glucosamine [extracellular] ⇌ Pyruvate [cytosol] + N-Acetyl-D-glucosamine 6-phosphate [cytosol]
   Genes: (1590_._351_._peg_._2025 or 1590_._351_._peg_._2390) and (1590_._351_._peg_._2025 or 1590_._351_._peg_._2390) and 1590_._351_._peg_._1016

16. arbutin transport via PEP:Pyr PTS
   Phosphoenolpyruvate [cytosol] + Ursin [extracellular] ⇌ Pyruvate [cytosol] + Arbutin-6P [cytosol]
   Genes: (1590_._351_._peg_._134 or 1590_._351_._peg_._1380 or 1590_._351_._peg_._1384 or 1590_._351_._peg_._2816) and (1590_._351_._peg_._1380 or 1590_._351_._peg_._1384 or 1590_._351_._peg_._2816) and (1590_._351_._peg_._1380 or 1590_._351_._peg_._1384 or 1590_._351_._peg_._2816) and 1590_._351_._peg_._1016

17. D-sorbitol transport via PEP:Pyr PTS
   Phosphoenolpyruvate [cytosol] + Sorbitol [extracellular] ⇌ Pyruvate [cytosol] + Sorbitol 6-phosphate [cytosol]
   Genes: 1590_._351_._peg_._1016 and 1590_._351_._peg_._1483 and 1590_._351_._peg_._1485

18. D-mannose transport via PEP:Pyr PTS
   Phosphoenolpyruvate [cytosol] + D-Mannose [extracellular] ⇌ Pyruvate [cytosol] + D-mannose-6-phosphate [cytosol]
   Genes: 1590_._351_._peg_._2938 or ((1590_._351_._peg_._2934 or 1590_._351_._peg_._2935 or 1590_._351_._peg_._2940) and (1590_._351_._peg_._2934 or 1590_._351_._peg_._2935 or 1590_._351_._peg_._2940) and 1590_._351_._peg_._1016 and 1590_._351_._peg_._2939)

19. D-glucose transport via PEP:Pyr PTS
   D-Glucose [extracellular] + Phosphoenolpyruvate [cytosol] ⇌ Pyruvate [cytosol] + D-glucose-6-phosphate [cytosol]
   Genes: 1590_._351_._peg_._1016

20. trehalose transport via PEP:Pyr PTS
   Phosphoenolpyruvate [cytosol] + TRHL [extracellular] ⇌ Pyruvate [cytosol] + Trehalose 6-phosphate [cytosol]
   Genes: (1590_._351_._peg_._1746 or 1590_._351_._peg_._1747 or 1590_._351_._peg_._897) and (1590_._351_._peg_._1746 or 1590_._351_._peg_._1747 or 1590_._351_._peg_._897) and 1590_._351_._peg_._1016

21. cellobiose transport via PEP:Pyr PTS
   Phosphoenolpyruvate [cytosol] + CELB [extracellular] ⇌ Pyruvate [cytosol] + cellobiose 6-phoshate [cytosol]
   Genes: ((1590_._351_._peg_._133 or 1590_._351_._peg_._2193) and (1590_._351_._peg_._135 or 1590_._351_._peg_._1375 or 1590_._351_._peg_._1730 or 1590_._351_._peg_._1763 or 1590_._351_._peg_._2060 or 1590_._351_._peg_._2166 or 1590_._351_._peg_._2633 or 1590_._351_._peg_._3324 or 1590_._351_._peg_._3327)) or (1590_._351_._peg_._134 or 1590_._351_._peg_._2059 or 1590_._351_._peg_._2192)

22. Cadmium-translocating P-type ATPase, EC 3.6.3.3, 3.6.3.46, 3.A.3.-.-
   H2O [cytosol] + ATP [cytosol] + Cd2+ [cytosol] → ADP [cytosol] + Phosphate [cytosol] + H+ [cytosol] + Cd2+ [extracellular]
   Genes: 1590_._351_._peg_._1237 or 1590_._351_._peg_._1265 or 1590_._351_._peg_._2098

23. ATP phosphohydrolase (glycerol-3-phosphate-importing), EC 3.6.3.20, 7.6.2.j
   H2O [cytosol] + ATP [cytosol] + Glycerol-3-phosphate [extracellular] → ADP [cytosol] + Phosphate [cytosol] + H+ [cytosol] + Glycerol-3-phosphate [cytosol]
   Genes: 1590_._351_._peg_._18 or 1590_._351_._peg_._17

24. H2Ot5
   H2O [cytosol] → H2O [extracellular]

25. Na+/glutamate symport
   L-Glutamate [extracellular] + Na+ [extracellular] ⇌ L-Glutamate [cytosol] + Na+ [cytosol]
   Genes: 1590_._351_._peg_._1904

26. L-arabinose transport via proton symport
   H+ [extracellular] + L-Arabinose [extracellular] ⇌ H+ [cytosol] + L-Arabinose [cytosol]
   Genes: 1590_._351_._peg_._1412

27. oligopeptide-transporting ATPase, EC 3.6.3.23, 3.A.1.5.-
   H2O [cytosol] + ATP [cytosol] + Cys-Gly [extracellular] → ADP [cytosol] + Phosphate [cytosol] + H+ [cytosol] + Cys-Gly [cytosol]
   Genes: 1590_._351_._peg_._1022 or 1590_._351_._peg_._1024 or 1590_._351_._peg_._1023 or (1590_._351_._peg_._1026 or 1590_._351_._peg_._1512 or 1590_._351_._peg_._1533 or 1590_._351_._peg_._1596 or 1590_._351_._peg_._1690 or 1590_._351_._peg_._1691 or 1590_._351_._peg_._2722)

28. D-gluconate transport via proton symport, reversible
   H+ [extracellular] + GLCN [extracellular] ⇌ H+ [cytosol] + GLCN [cytosol]
   Genes: 1590_._351_._peg_._1037

29. Ammonia transport via diffusion
   NH3 [extracellular] ⇌ NH3 [cytosol]
   Genes: 1590_._351_._peg_._1828

30. iron (II) transport via ABC system
   H2O [cytosol] + ATP [cytosol] + Fe2+ [extracellular] → ADP [cytosol] + Phosphate [cytosol] + H+ [cytosol] + Fe2+ [cytosol]
   Genes: 1590_._351_._peg_._189

31. oligopeptide-transporting ATPase, EC 3.6.3.23, 3.A.1.5.-
   H2O [cytosol] + ATP [cytosol] + Gly-Met [extracellular] → ADP [cytosol] + Phosphate [cytosol] + H+ [cytosol] + Gly-Met [cytosol]
   Genes: 1590_._351_._peg_._1022 or 1590_._351_._peg_._1024 or 1590_._351_._peg_._1023 or (1590_._351_._peg_._1026 or 1590_._351_._peg_._1512 or 1590_._351_._peg_._1533 or 1590_._351_._peg_._1596 or 1590_._351_._peg_._1690 or 1590_._351_._peg_._1691 or 1590_._351_._peg_._2722)

32. phosphate-transporting ATPase, EC 3.6.3.27, 3.A.1.7.-, 7.3.2.1
   H2O [cytosol] + ATP [cytosol] + Phosphate [extracellular] ⇌ ADP [cytosol] + 2 Phosphate [cytosol] + H+ [cytosol]
   Genes: (1590_._351_._peg_._2678 or 1590_._351_._peg_._2688) and (1590_._351_._peg_._2691 or 1590_._351_._peg_._2692) and 1590_._351_._peg_._2689 and 1590_._351_._peg_._2690

33. nonpolar-amino-acid-transporting ATPase, EC 3.6.3.22
   H2O [cytosol] + ATP [cytosol] + L-Methionine [extracellular] → ADP [cytosol] + Phosphate [cytosol] + L-Methionine [cytosol] + H+ [cytosol]
   Genes: (1590_._351_._peg_._1816 or 1590_._351_._peg_._3125 or 1590_._351_._peg_._410) and (1590_._351_._peg_._1818 or 1590_._351_._peg_._3124 or 1590_._351_._peg_._409)

34. cytochrome oxidase bo3 (ubiquinol-8: 2.5 protons)
   0.5 O2 [cytosol] + 2.5 H+ [cytosol] + Ubiquinol-8 [cytosol] → H2O [cytosol] + 2.5 H+ [extracellular] + Ubiquinone-8 [cytosol]
   Genes: 1590_._351_._peg_._2610 and 1590_._351_._peg_._2611

35. Choline ABC transport
   H2O [cytosol] + ATP [cytosol] + Choline sulfate [extracellular] → ADP [cytosol] + Phosphate [cytosol] + H+ [cytosol] + Choline sulfate [cytosol]
   Genes: 1590_._351_._peg_._286

36. zinc transport via ABC system, EC 3.A.1.15.-, 7.2.2.s
   H2O [cytosol] + ATP [cytosol] + Zn2+ [extracellular] → ADP [cytosol] + Phosphate [cytosol] + Zn2+ [cytosol] + H+ [cytosol]
   Genes: 1590_._351_._peg_._3302

37. choline transport via ABC system
   H2O [cytosol] + ATP [cytosol] + Choline [extracellular] → ADP [cytosol] + Phosphate [cytosol] + H+ [cytosol] + Choline [cytosol]
   Genes: 1590_._351_._peg_._286

38. oligopeptide-transporting ATPase, EC 3.6.3.23, 3.A.1.5.-
   H2O [cytosol] + ATP [cytosol] + ala-L-asp-L [extracellular] → ADP [cytosol] + Phosphate [cytosol] + H+ [cytosol] + ala-L-asp-L [cytosol]
   Genes: 1590_._351_._peg_._1022 or 1590_._351_._peg_._1024 or 1590_._351_._peg_._1023 or (1590_._351_._peg_._1026 or 1590_._351_._peg_._1512 or 1590_._351_._peg_._1533 or 1590_._351_._peg_._1596 or 1590_._351_._peg_._1690 or 1590_._351_._peg_._1691 or 1590_._351_._peg_._2722)

39. Gly-Phe ABC transporters, EC 3.A.1.5.-
   H2O [cytosol] + ATP [cytosol] + Gly-Phe [extracellular] → ADP [cytosol] + Phosphate [cytosol] + H+ [cytosol] + Gly-Phe [cytosol]
   Genes: 1590_._351_._peg_._1022 or 1590_._351_._peg_._1024 or 1590_._351_._peg_._1023 or (1590_._351_._peg_._1026 or 1590_._351_._peg_._1512 or 1590_._351_._peg_._1533 or 1590_._351_._peg_._1596 or 1590_._351_._peg_._1690 or 1590_._351_._peg_._1691 or 1590_._351_._peg_._2722)

40. D-serine transport via proton symport, EC 2.A.3.1.-
   H+ [extracellular] + D-Serine [extracellular] ⇌ H+ [cytosol] + D-Serine [cytosol]
   Genes: 1590_._351_._peg_._1245 or 1590_._351_._peg_._3224 or 1590_._351_._peg_._472

41. SERt2, EC 2.A.42.-.-
   L-Serine [extracellular] + H+ [extracellular] ⇌ L-Serine [cytosol] + H+ [cytosol]
   Genes: (1590_._351_._peg_._1245 or 1590_._351_._peg_._3224 or 1590_._351_._peg_._472) or 1590_._351_._peg_._3282

42. D-xylose transport in via proton symport
   H+ [extracellular] + Xylose [extracellular] ⇌ H+ [cytosol] + Xylose [cytosol]
   Genes: 1590_._351_._peg_._1412 or 1590_._351_._peg_._1807

43. ferrichrome transport via ABC system
   H2O [cytosol] + ATP [cytosol] + Ferrichrome [extracellular] → ADP [cytosol] + Phosphate [cytosol] + H+ [cytosol] + Ferrichrome [cytosol]
   Genes: 1590_._351_._peg_._2141

44. D-methionine transport via ABC system, EC 7.4.2.j
   H2O [cytosol] + ATP [cytosol] + D-Methionine [extracellular] → ADP [cytosol] + Phosphate [cytosol] + H+ [cytosol] + D-Methionine [cytosol]
   Genes: (1590_._351_._peg_._1816 or 1590_._351_._peg_._3125 or 1590_._351_._peg_._410) and (1590_._351_._peg_._1818 or 1590_._351_._peg_._3124 or 1590_._351_._peg_._409)

45. Butyro-betaine ABC transport
   H2O [cytosol] + ATP [cytosol] + Butyro-betaine [extracellular] → ADP [cytosol] + Phosphate [cytosol] + H+ [cytosol] + Butyro-betaine [cytosol]
   Genes: 1590_._351_._peg_._1843 and 1590_._351_._peg_._1843 and 1590_._351_._peg_._1844

46. Gly-Cys ABC transporters, EC 3.A.1.5.-
   H2O [cytosol] + ATP [cytosol] + Gly-Cys [extracellular] → ADP [cytosol] + Phosphate [cytosol] + H+ [cytosol] + Gly-Cys [cytosol]
   Genes: 1590_._351_._peg_._1022 or 1590_._351_._peg_._1024 or 1590_._351_._peg_._1023 or (1590_._351_._peg_._1026 or 1590_._351_._peg_._1512 or 1590_._351_._peg_._1533 or 1590_._351_._peg_._1596 or 1590_._351_._peg_._1690 or 1590_._351_._peg_._1691 or 1590_._351_._peg_._2722)

47. Xanthine ion-coupled transport, EC 2.A.40.-.-
   H+ [extracellular] + XAN [extracellular] ⇌ H+ [cytosol] + XAN [cytosol]
   Genes: 1590_._351_._peg_._2255

48. oligopeptide-transporting ATPase, EC 3.6.3.23, 3.A.1.5.-
   H2O [cytosol] + ATP [cytosol] + Gly-Gln [extracellular] → ADP [cytosol] + Phosphate [cytosol] + H+ [cytosol] + Gly-Gln [cytosol]
   Genes: 1590_._351_._peg_._1022 or 1590_._351_._peg_._1024 or 1590_._351_._peg_._1023 or (1590_._351_._peg_._1026 or 1590_._351_._peg_._1512 or 1590_._351_._peg_._1533 or 1590_._351_._peg_._1596 or 1590_._351_._peg_._1690 or 1590_._351_._peg_._1691 or 1590_._351_._peg_._2722)

49. allantoin transport in via proton symport
   H+ [extracellular] + Allantoin [extracellular] ⇌ H+ [cytosol] + Allantoin [cytosol]
   Genes: 1590_._351_._peg_._1273

50. riboflavin transport in via proton symport
   H+ [extracellular] + Riboflavin [extracellular] ⇌ H+ [cytosol] + Riboflavin [cytosol]
   Genes: 1590_._351_._peg_._534

51. D-alanine transport via proton symport, EC 2.A.3.1.-
   H+ [extracellular] + D-Alanine [extracellular] ⇌ H+ [cytosol] + D-Alanine [cytosol]
   Genes: (1590_._351_._peg_._1245 or 1590_._351_._peg_._3224 or 1590_._351_._peg_._472) or (1590_._351_._peg_._1245 or 1590_._351_._peg_._3224 or 1590_._351_._peg_._472)

52. D-galactose transport in via proton symport
   H+ [extracellular] + Galactose [extracellular] ⇌ H+ [cytosol] + Galactose [cytosol]
   Genes: 1590_._351_._peg_._1412

53. cytosine transport in via proton symport
   H+ [extracellular] + Cytosine [extracellular] ⇌ H+ [cytosol] + Cytosine [cytosol]
   Genes: 1590_._351_._peg_._1273

54. Na+/malate symporter
   L-Malate [extracellular] + Na+ [extracellular] ⇌ L-Malate [cytosol] + Na+ [cytosol]
   Genes: 1590_._351_._peg_._1566 or 1590_._351_._peg_._2586

55. Maltose permease MAL31, EC 2.A.56.-.-
   H+ [extracellular] + L-Malate [extracellular] ⇌ H+ [cytosol] + L-Malate [cytosol]
   Genes: 1590_._351_._peg_._1566 or 1590_._351_._peg_._2586

56. Thiamine transporter
   H+ [extracellular] + Thiamin [extracellular] ⇌ H+ [cytosol] + Thiamin [cytosol]
   Genes: 1590_._351_._peg_._1273

57. L-lactate reversible transport via proton symport
   H+ [extracellular] + L-Lactate [extracellular] ⇌ H+ [cytosol] + L-Lactate [cytosol]
   Genes: 1590_._351_._peg_._475

58. L-lysine reversible transport via proton symport
   L-Lysine [extracellular] + H+ [extracellular] ⇌ L-Lysine [cytosol] + H+ [cytosol]
   Genes: 1590_._351_._peg_._2511

59. Glycine betaine transport via ABC system, EC 3.A.1.12.-
   H2O [cytosol] + ATP [cytosol] + BET [extracellular] → ADP [cytosol] + Phosphate [cytosol] + H+ [cytosol] + BET [cytosol]
   Genes: (1590_._351_._peg_._1843 and 1590_._351_._peg_._1843 and 1590_._351_._peg_._1844) or 1590_._351_._peg_._1844

60. Gly-Try ABC transporters, EC 3.A.1.5.-
   H2O [cytosol] + ATP [cytosol] + Gly-Tyr [extracellular] → ADP [cytosol] + Phosphate [cytosol] + H+ [cytosol] + Gly-Tyr [cytosol]
   Genes: 1590_._351_._peg_._1022 or 1590_._351_._peg_._1024 or 1590_._351_._peg_._1023 or (1590_._351_._peg_._1026 or 1590_._351_._peg_._1512 or 1590_._351_._peg_._1533 or 1590_._351_._peg_._1596 or 1590_._351_._peg_._1690 or 1590_._351_._peg_._1691 or 1590_._351_._peg_._2722)

61. ATP phosphohydrolase (ferric-ion-transporting), EC 3.6.3.30, 7.2.2.e
   H2O [cytosol] + ATP [cytosol] + fe3 [extracellular] → ADP [cytosol] + Phosphate [cytosol] + H+ [cytosol] + fe3 [cytosol]

62. Proton sodium antiport
   H+ [cytosol] + Na+ [extracellular] ⇌ H+ [extracellular] + Na+ [cytosol]
   Genes: (1590_._351_._peg_._1867 or 1590_._351_._peg_._1872 or 1590_._351_._peg_._1911) or (1590_._351_._peg_._2284 or 1590_._351_._peg_._2334 or 1590_._351_._peg_._2753 or 1590_._351_._peg_._2831) or (1590_._351_._peg_._2284 or 1590_._351_._peg_._2334 or 1590_._351_._peg_._2753 or 1590_._351_._peg_._2831)

63. manganese transport in via proton symport, EC 2.A.55.-.-
   Mn2+ [extracellular] + H+ [extracellular] → Mn2+ [cytosol] + H+ [cytosol]
   Genes: 1590_._351_._peg_._1126 or 1590_._351_._peg_._1753 or 1590_._351_._peg_._2045

64. cobalt transport in/out via permease (no H+)
   Co2+ [cytosol] ⇌ Co2+ [extracellular]
   Genes: 1590_._351_._peg_._814

65. arsenobetaine transport in via ABC system
   H2O [cytosol] + ATP [cytosol] + ARSENOBETAINE [extracellular] → ADP [cytosol] + Phosphate [cytosol] + H+ [cytosol] + ARSENOBETAINE [cytosol]
   Genes: 1590_._351_._peg_._1843 and 1590_._351_._peg_._1843 and 1590_._351_._peg_._1844

66. L-methionine S-oxide transport via ABC system
   H2O [cytosol] + ATP [cytosol] + L-Methionine S-oxide [extracellular] → ADP [cytosol] + Phosphate [cytosol] + H+ [cytosol] + L-Methionine S-oxide [cytosol]
   Genes: (1590_._351_._peg_._1816 or 1590_._351_._peg_._3125 or 1590_._351_._peg_._410) and (1590_._351_._peg_._1818 or 1590_._351_._peg_._3124 or 1590_._351_._peg_._409)

67. Transport of a-ketoglutarate, extracellular, EC 2.A.1.6.-
   2-Oxoglutarate [extracellular] + H+ [extracellular] ⇌ 2-Oxoglutarate [cytosol] + H+ [cytosol]
   Genes: 1590_._351_._peg_._1566 or 1590_._351_._peg_._2586

68. Mercury (Hg+2) ABC transporter
   H2O [cytosol] + ATP [cytosol] + Hg2+ [cytosol] → ADP [cytosol] + Phosphate [cytosol] + H+ [cytosol] + Hg2+ [extracellular]
   Genes: 1590_._351_._peg_._1237 or 1590_._351_._peg_._1265 or 1590_._351_._peg_._2098

69. oligopeptide-transporting ATPase, EC 3.6.3.23, 3.A.1.5.-
   H2O [cytosol] + ATP [cytosol] + Ala-Leu [extracellular] → ADP [cytosol] + Phosphate [cytosol] + H+ [cytosol] + Ala-Leu [cytosol]
   Genes: 1590_._351_._peg_._1022 or 1590_._351_._peg_._1024 or 1590_._351_._peg_._1023 or (1590_._351_._peg_._1026 or 1590_._351_._peg_._1512 or 1590_._351_._peg_._1533 or 1590_._351_._peg_._1596 or 1590_._351_._peg_._1690 or 1590_._351_._peg_._1691 or 1590_._351_._peg_._2722)

70. oligopeptide-transporting ATPase, EC 3.6.3.23
   H2O [cytosol] + ATP [cytosol] + gly-asp-L [extracellular] → ADP [cytosol] + Phosphate [cytosol] + H+ [cytosol] + gly-asp-L [cytosol]
   Genes: 1590_._351_._peg_._1022 or 1590_._351_._peg_._1024 or 1590_._351_._peg_._1023 or (1590_._351_._peg_._1026 or 1590_._351_._peg_._1512 or 1590_._351_._peg_._1533 or 1590_._351_._peg_._1596 or 1590_._351_._peg_._1690 or 1590_._351_._peg_._1691 or 1590_._351_._peg_._2722)

71. Citrate transport via succinate antiport
   Succinate [cytosol] + Citrate [extracellular] ⇌ Succinate [extracellular] + Citrate [cytosol]
   Genes: 1590_._351_._peg_._2575

72. cytochrome oxidase bd (menaquinol-8: 2 protons)
   0.5 O2 [cytosol] + 2 H+ [cytosol] + Menaquinol 8 [cytosol] → H2O [cytosol] + 2 H+ [extracellular] + Menaquinone 8 [cytosol]
   Genes: 1590_._351_._peg_._2610 or 1590_._351_._peg_._2611

73. monosaccharide-transporting ATPase, EC 3.6.3.17
   H2O [cytosol] + ATP [cytosol] + D-Ribose [extracellular] → ADP [cytosol] + Phosphate [cytosol] + H+ [cytosol] + D-Ribose [cytosol]
   Genes: 1590_._351_._peg_._1489

74. Hypoxanthine ion-coupled transport
   H+ [extracellular] + HYXN [extracellular] ⇌ H+ [cytosol] + HYXN [cytosol]
   Genes: 1590_._351_._peg_._2253 or 1590_._351_._peg_._2785

75. Crotono-betaine ABC transport
   H2O [cytosol] + ATP [cytosol] + crotonobetaine [extracellular] → ADP [cytosol] + Phosphate [cytosol] + H+ [cytosol] + crotonobetaine [cytosol]
   Genes: 1590_._351_._peg_._1843 and 1590_._351_._peg_._1843 and 1590_._351_._peg_._1844

76. Dipeptide transport via ABC system (gly-pro-L), EC 3.A.1.5.-
   H2O [cytosol] + ATP [cytosol] + gly-pro-L [extracellular] → ADP [cytosol] + Phosphate [cytosol] + H+ [cytosol] + gly-pro-L [cytosol]
   Genes: 1590_._351_._peg_._1022 or 1590_._351_._peg_._1024 or 1590_._351_._peg_._1023 or (1590_._351_._peg_._1026 or 1590_._351_._peg_._1512 or 1590_._351_._peg_._1533 or 1590_._351_._peg_._1596 or 1590_._351_._peg_._1690 or 1590_._351_._peg_._1691 or 1590_._351_._peg_._2722)

77. Gly-Leu ABC transporters, EC 3.A.1.5.-
   H2O [cytosol] + ATP [cytosol] + Gly-Leu [extracellular] → ADP [cytosol] + Phosphate [cytosol] + H+ [cytosol] + Gly-Leu [cytosol]
   Genes: 1590_._351_._peg_._1022 or 1590_._351_._peg_._1024 or 1590_._351_._peg_._1023 or (1590_._351_._peg_._1026 or 1590_._351_._peg_._1512 or 1590_._351_._peg_._1533 or 1590_._351_._peg_._1596 or 1590_._351_._peg_._1690 or 1590_._351_._peg_._1691 or 1590_._351_._peg_._2722)

78. Biotin ABC transporter
   H2O [cytosol] + ATP [cytosol] + BIOT [extracellular] → ADP [cytosol] + Phosphate [cytosol] + H+ [cytosol] + BIOT [cytosol]
   Genes: 1590_._351_._peg_._1812

79. ABC-type manganese permease complex, EC 3.6.3.35, 3.A.1.15.-, 7.2.2.c
   H2O [cytosol] + ATP [cytosol] + Mn2+ [extracellular] → ADP [cytosol] + Phosphate [cytosol] + Mn2+ [cytosol] + H+ [cytosol]
   Genes: 1590_._351_._peg_._2581 and 1590_._351_._peg_._2582 and 1590_._351_._peg_._2583

80. O2 transport via diffusion
   O2 [extracellular] ⇌ O2 [cytosol]

81. Dipeptide transport via ABC system (gly-glu)
   H2O [cytosol] + ATP [cytosol] + gly-glu-L [extracellular] → ADP [cytosol] + Phosphate [cytosol] + H+ [cytosol] + gly-glu-L [cytosol]
   Genes: 1590_._351_._peg_._1022 or 1590_._351_._peg_._1024 or 1590_._351_._peg_._1023 or (1590_._351_._peg_._1026 or 1590_._351_._peg_._1512 or 1590_._351_._peg_._1533 or 1590_._351_._peg_._1596 or 1590_._351_._peg_._1690 or 1590_._351_._peg_._1691 or 1590_._351_._peg_._2722)

82. oligopeptide-transporting ATPase, EC 3.6.3.23, 3.A.1.5.-
   H2O [cytosol] + ATP [cytosol] + Ala-Gln [extracellular] → ADP [cytosol] + Phosphate [cytosol] + H+ [cytosol] + Ala-Gln [cytosol]
   Genes: 1590_._351_._peg_._1022 or 1590_._351_._peg_._1024 or 1590_._351_._peg_._1023 or (1590_._351_._peg_._1026 or 1590_._351_._peg_._1512 or 1590_._351_._peg_._1533 or 1590_._351_._peg_._1596 or 1590_._351_._peg_._1690 or 1590_._351_._peg_._1691 or 1590_._351_._peg_._2722)

83. Uracil permease, EC 2.A.40.-.-
   H+ [extracellular] + Uracil [extracellular] ⇌ H+ [cytosol] + Uracil [cytosol]
   Genes: 1590_._351_._peg_._1273 or 1590_._351_._peg_._3107

84. ATP phosphohydrolase (polar-amino-acid-importing), EC 3.6.3.21, 7.4.2.1
   H2O [cytosol] + ATP [cytosol] + L-Glutamine [extracellular] → ADP [cytosol] + Phosphate [cytosol] + L-Glutamine [cytosol] + H+ [cytosol]
   Genes: 1590_._351_._peg_._2810

85. Dipeptide transport via ABC system (met-ala), EC 3.A.1.5.-
   H2O [cytosol] + ATP [cytosol] + met-L-ala-L [extracellular] → ADP [cytosol] + Phosphate [cytosol] + H+ [cytosol] + met-L-ala-L [cytosol]
   Genes: 1590_._351_._peg_._1022 or 1590_._351_._peg_._1024 or 1590_._351_._peg_._1023 or (1590_._351_._peg_._1026 or 1590_._351_._peg_._1512 or 1590_._351_._peg_._1533 or 1590_._351_._peg_._1596 or 1590_._351_._peg_._1690 or 1590_._351_._peg_._1691 or 1590_._351_._peg_._2722)

86. Dipeptide transport via ABC system (gly-asn), EC 3.A.1.5.-
   H2O [cytosol] + ATP [cytosol] + gly-asn-L [extracellular] → ADP [cytosol] + Phosphate [cytosol] + H+ [cytosol] + gly-asn-L [cytosol]
   Genes: 1590_._351_._peg_._1022 or 1590_._351_._peg_._1024 or 1590_._351_._peg_._1023 or (1590_._351_._peg_._1026 or 1590_._351_._peg_._1512 or 1590_._351_._peg_._1533 or 1590_._351_._peg_._1596 or 1590_._351_._peg_._1690 or 1590_._351_._peg_._1691 or 1590_._351_._peg_._2722)

87. Potassium uptake, EC 1.A.1.-.-
   K+ [extracellular] ⇌ K+ [cytosol]
   Genes: 1590_._351_._peg_._3205

88. oligopeptide-transporting ATPase, EC 3.6.3.23, 3.A.1.5.-
   H2O [cytosol] + ATP [cytosol] + Ala-His [extracellular] → ADP [cytosol] + Phosphate [cytosol] + H+ [cytosol] + Ala-His [cytosol]
   Genes: 1590_._351_._peg_._1022 or 1590_._351_._peg_._1024 or 1590_._351_._peg_._1023 or (1590_._351_._peg_._1026 or 1590_._351_._peg_._1512 or 1590_._351_._peg_._1533 or 1590_._351_._peg_._1596 or 1590_._351_._peg_._1690 or 1590_._351_._peg_._1691 or 1590_._351_._peg_._2722)

89. thiamine transport via ABC system, EC 7.6.2.p
   H2O [cytosol] + ATP [cytosol] + Thiamin [extracellular] → ADP [cytosol] + Phosphate [cytosol] + H+ [cytosol] + Thiamin [cytosol]
   Genes: 1590_._351_._peg_._1706 and 1590_._351_._peg_._1707

90. CO2 transporter via diffusion
   CO2 [extracellular] ⇌ CO2 [cytosol]

91. ATP-dependent permease AUS1
   Lanosterol [extracellular] → Lanosterol [cytosol]

92. Pantothenate sodium symporter
   PAN [extracellular] + Na+ [extracellular] → PAN [cytosol] + Na+ [cytosol]

93. sulfate transport in via proton symport, EC 2.A.53.-.-
   Sulfate [extracellular] + H+ [extracellular] → Sulfate [cytosol] + H+ [cytosol]

94. Menaquinone transport
   Menaquinone 7 [extracellular] → Menaquinone 7 [cytosol]

95. Branched chain amino acid:H+ symporter (Isoleucine)
   H+ [extracellular] + L-Isoleucine [extracellular] → H+ [cytosol] + L-Isoleucine [cytosol]

96. Octadecanoate transport via proton symport
   H+ [extracellular] + ocdca [extracellular] → H+ [cytosol] + ocdca [cytosol]

97. chlorideion transport out via diffusion
   Cl- [extracellular] → Cl- [cytosol]

98. folate transport via proton simport
   H+ [extracellular] + Folate [extracellular] → H+ [cytosol] + Folate [cytosol]

99. Heme transport via ABC system
   H2O [cytosol] + ATP [cytosol] + Heme [extracellular] → ADP [cytosol] + Phosphate [cytosol] + Heme [cytosol] + H+ [cytosol]

100. NMN permease
   Nicotinamide ribonucleotide [extracellular] → Nicotinamide ribonucleotide [cytosol]

101. spermidine transport via ABC system, EC 3.6.3.31
   H2O [cytosol] + ATP [cytosol] + Spermidine [extracellular] → ADP [cytosol] + Phosphate [cytosol] + H+ [cytosol] + Spermidine [cytosol]

102. calcium transport in/out via proton antiporter, EC 2.A.19.-.-
   Ca2+ [extracellular] + H+ [cytosol] → Ca2+ [cytosol] + H+ [extracellular]

103. L-valine transport in via proton symport
   H+ [extracellular] + L-Valine [extracellular] → H+ [cytosol] + L-Valine [cytosol]

104. Copper transport via ABC system
   H2O [cytosol] + ATP [cytosol] + Cu2+ [extracellular] → ADP [cytosol] + Phosphate [cytosol] + Cu2+ [cytosol] + H+ [cytosol]
   Genes: 1590_._351_._peg_._1237 or 1590_._351_._peg_._1265 or 1590_._351_._peg_._2098

105. Copper-transporting ATPase, EC 3.6.3.-, 3.6.3.4, 3.A.3.-.-
   H2O [cytosol] + ATP [cytosol] + Cu2+ [cytosol] → ADP [cytosol] + Phosphate [cytosol] + Cu2+ [extracellular] + H+ [cytosol]
   Genes: 1590_._351_._peg_._1237 or 1590_._351_._peg_._1265 or 1590_._351_._peg_._2098

106. Mg2+-importing ATPase, EC 3.6.3.2, 7.2.2.m
   H2O [cytosol] + ATP [cytosol] + Mg [extracellular] → ADP [cytosol] + Phosphate [cytosol] + H+ [cytosol] + Mg [cytosol]

107. magnesium transport in/out via permease (no H+), EC 1.A.35.-.-
   Mg [cytosol] ⇌ Mg [extracellular]
   Genes: 1590_._351_._peg_._814